Biotin metabolism in an organism or community that the file does not name
Subsystem of iCTH665 (maranasgroup/iCTH669), a genome-scale metabolic model of an organism or community that the file does not name. It holds 10 reactions and 6 genes.
The model file names no subsystems; reactions are grouped by the subsystem or pathway that their identifiers have in BiGG, VMH, KEGG or MetaCyc, so a group may be only a fragment of its pathway.

- ATP_c + biotin + H plus c -> Biotinyl 5 AMP c + PPi_c in the cytosol. Biotin acetyl CoA carboxylase ligase (EC 6.2.1.11, 6.3.4.9, 6.3.4.10, 6.3.4.11, 6.3.4.15), encoded by GenBank_biotin/acetyl__CoA__carboxylase_ligase_Clo1313_0172. Rhea 31115, 31116, 31117, 31118; KEGG R01074; MetaNetX MNXR934.
- S Adenosyl L methionine c + Malonyl acyl carrierprotein c <-> S Adenosyl homocysteine c + Malonyl-[acp] methyl ester in the cytosol. s-adenosyl-l-methionine+malonyl-[ACP] o-methyltransferase (EC 2.1.1.197), encoded by GenBank_biotin_biosynthesis_protein_BioC_Clo1313_2208. KEGG R09543.
- Malonyl-[acp] methyl ester + Malonyl acyl carrierprotein c -> CO2_c + 3-Ketoglutaryl-[acp] methyl ester + acyl carrier protein (ACP) in the cytosol. malonyl-ACP-methyl-ester:malonyl-ACP c-acetyltransferase (EC 2.3.1.179), encoded by GenBank_3__oxoacyl__acyl__carrier__protein_synthase_2_Clo1313_1285. KEGG R10115.
- 3-Ketoglutaryl-[acp] methyl ester + NADPH_c + H plus c <-> NADP_c + 3-hydroxyglutaryl-[acp] methyl ester in the cytosol. 3-hydroxyglutaryl-acp-methyl-ester:NADP+ oxidoreductase (EC 1.1.1.100), encoded by GenBank_3__oxoacyl__acyl__carrier__protein_reductase_Clo1313_1283. KEGG R10116.
- 3-hydroxyglutaryl-[acp] methyl ester <-> H2O_c + Enoylglutaryl-[acp] methyl ester in the cytosol. 3-hydroxyglutaryl-acp methyl-ester hydro-lyase (EC 1.1.1.100), encoded by GenBank_3__oxoacyl__acyl__carrier__protein_reductase_Clo1313_1283. KEGG R10117.
- Enoylglutaryl-[acp] methyl ester + NADPH_c + 2 H plus c <-> NADP_c + Glutaryl-[acp] methyl ester in the cytosol. glutaryl-acp-methyl-ester:NADP+ oxidoreductase (EC 1.3.1.10), encoded by GenBank_short__chain_dehydrogenase/reductase_SDR_Clo1313_0720. KEGG R10118.
- Glutaryl-[acp] methyl ester + Malonyl acyl carrierprotein c -> CO2_c + 3-Ketopimeloyl-[acp] methyl ester + acyl carrier protein (ACP) in the cytosol. glutaryl-[acp]-methyl-ester:malonyl-[acyl-carrier protein] C-acyltransferase (decarboxylating) (EC 2.3.1.179), encoded by GenBank_3__oxoacyl__acyl__carrier__protein_synthase_2_Clo1313_1285. KEGG R10119.
- 3-Ketopimeloyl-[acp] methyl ester + NADPH_c + H plus c <-> 3-Hydroxypimeloyl-[acp] methyl ester + NADP_c in the cytosol. 3-hydroxypimeloyl-[acp]-methyl-ester:NADP+ oxidoreductase (EC 1.1.1.100), encoded by GenBank_3__oxoacyl__acyl__carrier__protein_reductase_Clo1313_1283. KEGG R10120.
- 3-Hydroxypimeloyl-[acp] methyl ester <-> Enoylpimeloyl-[acp] methyl ester + H2O_c in the cytosol. 3-hydroxypimeloyl-[acp]-methyl-ester hydro-lyase (EC 4.2.1.59), encoded by GenBank_beta__hydroxyacyl__acyl__carrier__protein_dehydratase_FabZ_Clo1313_0213. KEGG R10121.
- Enoylpimeloyl-[acp] methyl ester + NADPH_c + 2 H plus c <-> Pimeloyl-[acyl-carrier protein] methyl ester + NADP_c in the cytosol. pimelyl-[acyl-carrier protein]-methyl-ester:NADP+ oxidoreductase (EC 1.3.1.10), encoded by GenBank_short__chain_dehydrogenase/reductase_SDR_Clo1313_0720. KEGG R10122.